Glucosinolate biosynthesis in Arabidopsis thaliana
Subsystem of Model Exported from COBRA Toolbox (emilpaulitz/PCM), a genome-scale metabolic model of Arabidopsis thaliana. It holds 3 reactions and 3 genes.

- alpha-Ketoglutarate, 2-Oxoglutarate + L-Leucine <=> Glutamate + 4-Methyl-2-oxopentanoate in the chloroplast. L-Leucine:2-oxoglutarate aminotransferase (EC 2.6.1.42), encoded by GH714_016044 or lcl_JAAGAX010000013.1_prot_KAF2295642.1_3154 or lcl_JAAGAX010000018.1_prot_KAF2283812.1_1502.
- alpha-Ketoglutarate, 2-Oxoglutarate + L-Valine <=> Glutamate + 3-Methyl-2-oxobutanoate in the chloroplast. L-Valine:2-oxoglutarate aminotransferase (EC 2.6.1.42), encoded by GH714_016044 or lcl_JAAGAX010000013.1_prot_KAF2295642.1_3154 or lcl_JAAGAX010000018.1_prot_KAF2283812.1_1502.
- alpha-Ketoglutarate, 2-Oxoglutarate + H+, proton + L-Isoleucine <=> Glutamate + (S)-3-Methyl-2-oxopentanoic acid in the chloroplast. L-Isoleucine:2-oxoglutarate aminotransferase (EC 2.6.1.42), encoded by GH714_016044 or lcl_JAAGAX010000013.1_prot_KAF2295642.1_3154 or lcl_JAAGAX010000018.1_prot_KAF2283812.1_1502.